Alcanivorax-pacificus (paromita98/RECONSTRUCTION-OF-GENOME-SCALE-METABOLIC-MODEL): EXC-STARCH-N27
Organism: Isoalcanivorax pacificus
3 reactions and 6 genes.

1. ATP phosphohydrolase (protein-secreting) (rxn00062_c0), EC 7.1.2.2, 3.6.3.14
   H2O + ATP -> Phosphate + H+ + ADP  (cytosol)
   Genes: NZ_CP004387_1_4090382_4088841 or NZ_CP004387_1_3966309_3965548

2. Maltose-ABC transport (rxn05170_c0), EC 3.6.3.18, 3.6.3.19, 3.A.1.1.-
   H2O [cytosol] + ATP [cytosol] + Maltose [extracellular space] -> Phosphate [cytosol] + H+ [cytosol] + ADP [cytosol] + Maltose [cytosol]
   Genes: NZ_CP004387_1_3121485_3120445 or NZ_CP004387_1_3666472_3668262 or NZ_CP004387_1_779925_781001

3. ATP phosphohydrolase (disaccharide-importing) (rxn05608_c0), EC 3.6.3.18, 7.5.2.2
   H2O [cytosol] + ATP [cytosol] + Amylotriose [extracellular space] -> Phosphate [cytosol] + H+ [cytosol] + ADP [cytosol] + Amylotriose [cytosol]
   Genes: NZ_CP004387_1_3081250_3082284 or NZ_CP004387_1_3121485_3120445 or NZ_CP004387_1_779925_781001

Genes: NZ_CP004387_1_4090382_4088841, NZ_CP004387_1_3966309_3965548, NZ_CP004387_1_3121485_3120445, NZ_CP004387_1_3666472_3668262, NZ_CP004387_1_779925_781001, NZ_CP004387_1_3081250_3082284